Lipopolysaccharide biosynthesis - Rhodoferax sp. AJA081-3
KEGG pathway rhoa00540
Organism: Rhodoferax sp. AJA081-3 (Prokaryotes > Bacteria > Betaproteobacteria > Rhodoferax)
The steps and any description are KEGG's general ones. This genome's genes are matched to them by orthology.
Class: Metabolism > Glycan biosynthesis and metabolism

KDO2-lipid A biosynthesis, Raetz pathway, LpxL-LpxM type (module M00060, partly present):
1) UDP-N-acetyl-alpha-D-glucosamine => UDP-3-O-(3-hydroxytetradecanoyl)-N-acetylglucosamine. (3R)-3-Hydroxytetradecanoyl-[acyl-carrier protein] + UDP-N-acetyl-alpha-D-glucosamine <=> Acyl-carrier protein + UDP-3-O-(3-hydroxytetradecanoyl)-N-acetylglucosamine (R04567, EC 2.3.1.129). Catalysed by UDP-N-acetylglucosamine acyltransferase: lpxA (HZ993_01140).
2) UDP-3-O-(3-hydroxytetradecanoyl)-N-acetylglucosamine => UDP-3-O-(3-hydroxytetradecanoyl)-D-glucosamine. UDP-3-O-(3-hydroxytetradecanoyl)-N-acetylglucosamine + H2O <=> UDP-3-O-(3-hydroxytetradecanoyl)-D-glucosamine + Acetate (R04587, EC 3.5.1.108). Catalysed by UDP-3-O-[3-hydroxymyristoyl] N-acetylglucosamine deacetylase: HZ993_19070.
3) UDP-3-O-(3-hydroxytetradecanoyl)-D-glucosamine => UDP-2,3-bis(3-hydroxytetradecanoyl)glucosamine. UDP-3-O-(3-hydroxytetradecanoyl)-D-glucosamine + (3R)-3-Hydroxytetradecanoyl-[acyl-carrier protein] <=> UDP-2,3-bis(3-hydroxytetradecanoyl)glucosamine + Acyl-carrier protein (R04550, EC 2.3.1.191). Catalysed by UDP-3-O-[3-hydroxymyristoyl] glucosamine N-acyltransferase: lpxD (HZ993_01130).
4) UDP-2,3-bis(3-hydroxytetradecanoyl)glucosamine => Lipid X. UDP-2,3-bis(3-hydroxytetradecanoyl)glucosamine + H2O <=> UMP + Lipid X (R04549, EC 3.6.1.54). Catalysed by UDP-2,3-diacylglucosamine hydrolase: HZ993_05440.
5) UDP-2,3-bis(3-hydroxytetradecanoyl)glucosamine + Lipid X => Lipid A disaccharide. UDP-2,3-bis(3-hydroxytetradecanoyl)glucosamine + Lipid X <=> UDP + Lipid A disaccharide (R04606, EC 2.4.1.182). Catalysed by lipid-A-disaccharide synthase: lpxB (HZ993_01145).
6) Lipid A disaccharide => 2,3,2'3'-Tetrakis(3-hydroxytetradecanoyl)-D-glucosaminyl-1,6-beta-D-glucosamine 1,4'-bisphosphate. ATP + Lipid A disaccharide <=> ADP + 2,3,2'3'-Tetrakis(3-hydroxytetradecanoyl)-D-glucosaminyl-1,6-beta-D-glucosamine 1,4'-bisphosphate (R04657, EC 2.7.1.130). Catalysed by tetraacyldisaccharide 4'-kinase: HZ993_05700.
7) 2,3,2'3'-Tetrakis(3-hydroxytetradecanoyl)-D-glucosaminyl-1,6-beta-D-glucosamine 1,4'-bisphosphate => 3-Deoxy-D-manno-octulosonyl-lipid IV(A). 2,3,2'3'-Tetrakis(3-hydroxytetradecanoyl)-D-glucosaminyl-1,6-beta-D-glucosamine 1,4'-bisphosphate + CMP-3-deoxy-D-manno-octulosonate <=> 3-Deoxy-D-manno-octulosonyl-lipid IV(A) + CMP (R04658, EC 2.4.99.12). Catalysed by 3-deoxy-D-manno-octulosonic-acid transferase: HZ993_22115.
8) 3-Deoxy-D-manno-octulosonyl-lipid IV(A) => KDO2-lipid IVA. 3-Deoxy-D-manno-octulosonyl-lipid IV(A) + CMP-3-deoxy-D-manno-octulosonate <=> KDO2-lipid IVA + CMP (R05074, EC 2.4.99.13). Catalysed by 3-deoxy-D-manno-octulosonic-acid transferase: HZ993_22115.
9) KDO2-lipid IVA => Lauroyl-KDO2-lipid IV(A). Dodecanoyl-[acyl-carrier protein] + KDO2-lipid IVA <=> Lauroyl-KDO2-lipid IV(A) + Acyl-carrier protein (R05146, EC 2.3.1.241). Catalysed by Kdo2-lipid IVA lauroyltransferase/acyltransferase: HZ993_13595, HZ993_20720.
10) Lauroyl-KDO2-lipid IV(A) => KDO2-lipid A. Reaction R05075. No gene is listed for this step.

Further reactions:
- Octadecanoyl-[acyl-carrier protein] + H. pylori KDO2-lipid IVA <=> Stearoyl-KDO2-lipid IVA + Acyl-carrier protein (R12193, EC 2.3.1.-). Catalysed by Kdo2-lipid IVA lauroyltransferase/acyltransferase: HZ993_13595, HZ993_20720.
- 3-Deoxy-D-manno-octulosonyl-lipid IV(A) + CMP-3-deoxy-D-manno-octulosonate <=> Di[3-deoxy-D-manno-octulosonyl]-lipid IV(A) + CMP (R06285, EC 2.4.99.13). Catalysed by 3-deoxy-D-manno-octulosonic-acid transferase: HZ993_22115.

Other genes on the map:
- waaC (HZ993_22110): lipopolysaccharide heptosyltransferase I [K02841; EC 2.4.99.23]
- waaF (HZ993_14475): lipopolysaccharide heptosyltransferase II [K02843; EC 2.4.99.24]
